One subsystem of AGORA2 Enterococcus faecalis ATCC 35038, a genome-scale metabolic model of Enterococcus faecalis ATCC 35038, version 2.01: 6 reactions and 7 genes.

1. Alkaline Phosphatase (Fostamatinib)
   O2 + R788 (Fostamatinib) => CO2 + H+ + phosphate + R406  (cytosol)
   Genes: 1169290.3.2542.peg

2. Chloramphenicol Microbiota nitroreduction
   Chloramphenicol + H+ + NADPH <=> H2O + NADP+ + Nitrosochloramphenicol  (cytosol)
   Genes: 1169290.3.409.peg

3. Clonazepam Microbiota nitroreduction
   Clonazepam + 3 H+ + 3 NADPH <=> 7-Aminoclonazepam + 2 H2O + 3 NADP+  (cytosol)
   Genes: 1169290.3.409.peg

4. Cytidine Deaminase (Gemcitabine)
   Gemcitabine + H2O + H+ => 2,2-Difluorodeoxyuridine + Ammonium  (cytosol)
   Genes: 1169290.3.236.peg

5. Cytosine Deaminase (5-Fluorocytosine)
   5-Fluorocytosine + H2O + H+ => 5-Fluorouracil + Ammonium  (cytosol)
   Genes: 1169290.3.383.peg or 1169290.3.395.peg or 1169290.3.907.peg or 1169290.3.908.peg

6. Nitrazepam Microbiota nitroreduction
   3 H+ + 3 NADPH + Nitrazepam, Benzalin, Neozepam <=> 7-Amino Nitrozepam + 2 H2O + 3 NADP+  (cytosol)
   Genes: 1169290.3.409.peg

Subsystem: Drug metabolism